# Citrate cycle (TCA cycle) - Bacillus mycoides KBAB4
KEGG pathway bwe00020
Organism: Bacillus mycoides KBAB4 (Prokaryotes > Bacteria > Bacilli > Bacillus)
Derived from the reference map by orthology, which does not show that the pathway is active here.
Class: Metabolism > Carbohydrate metabolism

Citrate cycle (TCA cycle, Krebs cycle) (module M00009, complete in this genome)
1) Acetyl-CoA + Oxaloacetate <=> Citrate. Citrate + CoA <=> Acetyl-CoA + H2O + Oxaloacetate (R00351, EC 2.3.3.1). Catalysed by citrate synthase: BcerKBAB4_4424, BcerKBAB4_2156.
2) Citrate <=> Isocitrate. Citrate <=> cis-Aconitate + H2O (R01325, EC 4.2.1.3). Catalysed by aconitate hydratase: BcerKBAB4_3302. Then: Isocitrate <=> cis-Aconitate + H2O (R01900, EC 4.2.1.3). Catalysed by aconitate hydratase: BcerKBAB4_3302. Alternatively: Citrate <=> Isocitrate (R01324, EC 4.2.1.3). Catalysed by aconitate hydratase: BcerKBAB4_3302.
3) Isocitrate => 2-Oxoglutarate. Isocitrate + NADP+ <=> Oxalosuccinate + NADPH + H+ (R01899, EC 1.1.1.42). Catalysed by isocitrate dehydrogenase: BcerKBAB4_4423. Then: Oxalosuccinate <=> 2-Oxoglutarate + CO2 (R00268, EC 1.1.1.42). Catalysed by isocitrate dehydrogenase: BcerKBAB4_4423. Alternatively: Isocitrate + NADP+ <=> 2-Oxoglutarate + CO2 + NADPH + H+ (R00267, EC 1.1.1.42). Catalysed by isocitrate dehydrogenase: BcerKBAB4_4423.
4) 2-Oxoglutarate + Enzyme N6-(lipoyl)lysine => [Dihydrolipoyllysine-residue succinyltransferase] S-succinyldihydrolipoyllysine. 2-Oxoglutarate + Thiamin diphosphate <=> 3-Carboxy-1-hydroxypropyl-ThPP + CO2 (R00621, EC 1.2.4.2). Catalysed by 2-oxoglutarate dehydrogenase E1 component: BcerKBAB4_1166. Then: 3-Carboxy-1-hydroxypropyl-ThPP + Enzyme N6-(lipoyl)lysine <=> [Dihydrolipoyllysine-residue succinyltransferase] S-succinyldihydrolipoyllysine + Thiamin diphosphate (R03316, EC 1.2.4.2). Catalysed by 2-oxoglutarate dehydrogenase E1 component: BcerKBAB4_1166. Alternatively: 2-Oxoglutarate + Enzyme N6-(lipoyl)lysine <=> [Dihydrolipoyllysine-residue succinyltransferase] S-succinyldihydrolipoyllysine + CO2 (R01700, EC 1.2.4.2). Catalysed by 2-oxoglutarate dehydrogenase E1 component: BcerKBAB4_1166.
5) [Dihydrolipoyllysine-residue succinyltransferase] S-succinyldihydrolipoyllysine <=> Succinyl-CoA + Enzyme N6-(dihydrolipoyl)lysine. Succinyl-CoA + Enzyme N6-(dihydrolipoyl)lysine <=> CoA + [Dihydrolipoyllysine-residue succinyltransferase] S-succinyldihydrolipoyllysine (R02570, EC 2.3.1.61). Catalysed by 2-oxoglutarate dehydrogenase E2 component (dihydrolipoamide succinyltransferase): BcerKBAB4_1165.
6) Enzyme N6-(dihydrolipoyl)lysine <=> Enzyme N6-(lipoyl)lysine. Enzyme N6-(dihydrolipoyl)lysine + NAD+ <=> Enzyme N6-(lipoyl)lysine + NADH + H+ (R07618, EC 1.8.1.4). Catalysed by dihydrolipoyl dehydrogenase: BcerKBAB4_4004, BcerKBAB4_2575, BcerKBAB4_3796, BcerKBAB4_2393.
* Alternative to steps 4-5: 2-Oxoglutarate <=> Succinyl-CoA. 2 Reduced ferredoxin + Succinyl-CoA + CO2 + 2 H+ <=> 2 Oxidized ferredoxin + 2-Oxoglutarate + CoA (R01197, EC 1.2.7.11, 1.2.7.3). Catalysed by 2-oxoglutarate/2-oxoacid ferredoxin oxidoreductase subunit alpha: BcerKBAB4_3545; 2-oxoglutarate/2-oxoacid ferredoxin oxidoreductase subunit beta: BcerKBAB4_3544.
7) Succinyl-CoA <=> Succinate. ATP + Succinate + CoA <=> ADP + Orthophosphate + Succinyl-CoA (R00405, EC 6.2.1.5). Catalysed by succinyl-CoA synthetase alpha subunit: BcerKBAB4_3658; succinyl-CoA synthetase beta subunit: BcerKBAB4_3659.
8) Succinate <=> Fumarate. Quinone + Succinate <=> Hydroquinone + Fumarate (R02164, EC 1.3.5.1). Catalysed by succinate dehydrogenase flavoprotein subunit: BcerKBAB4_4345; succinate dehydrogenase iron-sulfur subunit: BcerKBAB4_4344; succinate dehydrogenase cytochrome b subunit: BcerKBAB4_4346.
9) Fumarate <=> (S)-Malate. (S)-Malate <=> Fumarate + H2O (R01082, EC 4.2.1.2). Catalysed by fumarate hydratase, class I: BcerKBAB4_0403; fumarate hydratase, class II: BcerKBAB4_1636.
10) (S)-Malate => Oxaloacetate. (S)-Malate + NAD+ <=> Oxaloacetate + NADH + H+ (R00342, EC 1.1.1.37). Catalysed by malate dehydrogenase: BcerKBAB4_4422. Alternatively: (S)-Malate + Quinone <=> Oxaloacetate + Hydroquinone (R00361, EC 1.1.5.4). Catalysed by malate dehydrogenase (quinone): BcerKBAB4_2768.

Pyruvate oxidation, pyruvate => acetyl-CoA (module M00307, complete in this genome)
1) Pyruvate + Thiamin diphosphate => 2-(alpha-Hydroxyethyl)thiamine diphosphate. Pyruvate + Thiamin diphosphate <=> 2-(alpha-Hydroxyethyl)thiamine diphosphate + CO2 (R00014, EC 1.2.4.1). Catalysed by pyruvate dehydrogenase E1 component subunit alpha: BcerKBAB4_3799; pyruvate dehydrogenase E1 component subunit beta: BcerKBAB4_3798.
2) 2-(alpha-Hydroxyethyl)thiamine diphosphate + Enzyme N6-(lipoyl)lysine <=> [Dihydrolipoyllysine-residue acetyltransferase] S-acetyldihydrolipoyllysine + Thiamin diphosphate (R03270, EC 1.2.4.1). Catalysed by pyruvate dehydrogenase E1 component subunit alpha: BcerKBAB4_3799; pyruvate dehydrogenase E1 component subunit beta: BcerKBAB4_3798.
3) [Dihydrolipoyllysine-residue acetyltransferase] S-acetyldihydrolipoyllysine <=> Acetyl-CoA + Enzyme N6-(dihydrolipoyl)lysine. Acetyl-CoA + Enzyme N6-(dihydrolipoyl)lysine <=> CoA + [Dihydrolipoyllysine-residue acetyltransferase] S-acetyldihydrolipoyllysine (R02569, EC 2.3.1.12). Catalysed by pyruvate dehydrogenase E2 component (dihydrolipoyllysine-residue acetyltransferase): BcerKBAB4_2576, BcerKBAB4_3797.
* Alternative to steps 1-3: Pyruvate => Acetyl-CoA. Pyruvate + CoA + NAD+ <=> Acetyl-CoA + CO2 + NADH + H+ (R00209, EC 1.2.1.104). Catalysed by pyruvate dehydrogenase E1 component subunit alpha: BcerKBAB4_3799; pyruvate dehydrogenase E1 component subunit beta: BcerKBAB4_3798; dihydrolipoyl dehydrogenase: BcerKBAB4_4004, BcerKBAB4_2575, BcerKBAB4_3796, BcerKBAB4_2393; pyruvate dehydrogenase E2 component (dihydrolipoyllysine-residue acetyltransferase): BcerKBAB4_2576, BcerKBAB4_3797. Alternatively: 2 Reduced ferredoxin + Acetyl-CoA + CO2 + 2 H+ <=> 2 Oxidized ferredoxin + Pyruvate + CoA (R01196, EC 1.2.7.11). Catalysed by 2-oxoglutarate/2-oxoacid ferredoxin oxidoreductase subunit alpha: BcerKBAB4_3545; 2-oxoglutarate/2-oxoacid ferredoxin oxidoreductase subunit beta: BcerKBAB4_3544.
4) Enzyme N6-(dihydrolipoyl)lysine <=> Enzyme N6-(lipoyl)lysine. Reaction R07618 (BcerKBAB4_4004, BcerKBAB4_2575, BcerKBAB4_3796, BcerKBAB4_2393), as in step 6 of module M00009.

Further reactions
* Oxaloacetate => Phosphoenolpyruvate. ATP + Oxaloacetate <=> ADP + Phosphoenolpyruvate + CO2 (R00341, EC 4.1.1.49). Catalysed by phosphoenolpyruvate carboxykinase (ATP): BcerKBAB4_4595.
* Pyruvate => Oxaloacetate. ATP + Pyruvate + HCO3- <=> ADP + Orthophosphate + Oxaloacetate (R00344, EC 6.4.1.1). Catalysed by pyruvate carboxylase: BcerKBAB4_3773.

Modules complete in this genome
* Citrate cycle, first carbon oxidation, oxaloacetate => 2-oxoglutarate (M00010)
* Citrate cycle, second carbon oxidation, 2-oxoglutarate => oxaloacetate (M00011)
* Gluconeogenesis, oxaloacetate => fructose-6P (M00003)
* Citrate cycle (TCA cycle, Krebs cycle) (M00009)
* Pyruvate oxidation, pyruvate => acetyl-CoA (M00307)
* Methylcitrate cycle (M00982)
